CD196HemeSink (qBioTurin/EpiCell_CDifficile), a genome-scale metabolic model of Clostridioides difficile CD196: subsystems with one or two reactions

1. Aminobutyraldehyde dehydrogenase, EC 1.2.1.-, 1.2.1.19, 1.2.1.3
   NAD+ + H2O + 4-Aminobutanal -> 2 H+ + NADH + 4-Aminobutanoate  (cytosol)
   Genes: 645462.11.peg.2199
2. 4-Aminobutyraldehyde:nad[c]+ oxidoreductase
   NADP+ + H2O + 4-Aminobutanal <-> 2 H+ + NADPH + 4-Aminobutanoate  (cytosol)
   Genes: 645462.11.peg.2199
Subsystem: beta-Alanine metabolism

1. 2 aminoethylphosphonate pyruvate transaminase
   pyruvate + 2-Aminoethylphosphonate -> L-alanine + Phosphonoacetaldehyde  (cytosol)
   Genes: 645462.11.peg.2857
Subsystem: Phosphonate and phosphinate metabolism

1. farnesyltranstransferase (trans,trans,cis-geranylgeranyl diphosphate-generating), EC 2.5.1.-
   Isopentenyl diphosphate + Farnesyl diphosphate -> Diphosphate + trans,trans,cis-Geranylgeranyl diphosphate  (cytosol)
   Genes: 645462.11.peg.2125 or 645462.11.peg.2760
Subsystem: N-glycan synthesis

1. Sulfite reductase (ferredoxin)
   3 H2O + Hydrogen sulfide + 3 Oxidized ferredoxin <-> 2 H+ + Sulfite + 3 Reduced ferredoxin  (cytosol)
   Genes: 645462.11.peg.2423
2. Thioredoxin reductase (EC 1.8.1.9)
   H+ + NADPH + Oxidized thioredoxin <-> NADP+ + Reduced thioredoxin  (cytosol)
   Genes: 645462.11.peg.2103 or 645462.11.peg.2337 or 645462.11.peg.1710
Subsystem: Sulfur metabolism

1. glutamyl-tRNA reductase, EC 1.2.1.70
   H+ + NADPH + L-Glutamyl-tRNA(Glu) -> NADP+ + L-Glutamate 1-semialdehyde + tRNA (Glu)  (cytosol)
2. Glutamyl-tRNA synthetase, EC 6.1.1, 6.1.1.17, 6.1.1.24
   L-glutamate(1-) + ATP + tRNA (Glu) -> AMP + Diphosphate + L-Glutamyl-tRNA(Glu)  (cytosol)
   Genes: 645462.11.peg.53
Subsystem: tRNA Charging

1. GTP cyclohydrolase I, EC 3.5.4.16
   H2O + GTP -> H+ + 7,8-dihydroneopterin 3'-triphosphate(4-) + Formate  (cytosol)
   Genes: 645462.11.peg.1381
Subsystem: Tetrahydrobiopterin metabolism

1. carboxylic acid dissociation
   H2O + CO2 <-> H+ + Bicarbonate  (cytosol)
   Genes: 645462.11.peg.2207
Subsystem: Miscellaneous

1. isochorismatase, EC 3.3.2.1
   H2O + Isochorismate -> pyruvate + 2,3-Dihydro-2,3-dihydroxybenzoate  (cytosol)
   Genes: 645462.11.peg.1356
2. Isochorismate pyruvate-lyase (salicylate-forming)
   Isochorismate -> pyruvate + Salicylic acid, o-Hydroxybenzoic acid  (cytosol)
   Genes: 645462.11.peg.299
Subsystem: Biosynthesis of siderophore group nonribosomal peptides

1. muconate cycloisomerase, EC 5.5.1.1
   H+ + cis,cis-Muconate <-> mucolactone  (cytosol)
   Genes: 645462.11.peg.1316
2. 3-oxoadipate enol-lactone hydrolase, EC 3.1.1.24
   H2O + 5-Oxo-4,5-dihydrofuran-2-acetate -> H+ + 3-Oxoadipate  (cytosol)
   Genes: 645462.11.peg.609
Subsystem: Benzoate degradation

1. Spore photoproduct lyase (EC 4.1.99.-)
   Fumarate + 2-Methylnaphthalene -> Naphthyl-2-methyl-succinic acid  (cytosol)
   Genes: 645462.11.peg.299
Subsystem: Naphthalene degradation

1. inorganic diphosphatase, EC 3.6.1.1
   H2O + Diphosphate -> H+ + 2 phosphate  (cytosol)
   Genes: 645462.11.peg.367
Subsystem: Oxidative phosphorylation

1. RE1944, EC 2.7.7.63, 6.3.1.20
   Lipoate + ATP <-> Diphosphate + lipoyl-AMP(1-)  (cytosol)
   Genes: 645462.11.peg.722 or 645462.11.peg.48 or 645462.11.peg.1669
Subsystem: Lipoate metabolism

1. Selenophosphate synthase, EC 2.7.9.3
   H2O + ATP + Selenide -> phosphate + AMP + Selenophosphate  (cytosol)
   Genes: 645462.11.peg.2491 or 645462.11.peg.2490
Subsystem: Selenoamino acid metabolism

1. dTDP-4-dehydrorhamnose reductase, reversible
   H+ + NADPH + dTDP-4-dehydro-6-deoxy-L-mannose(2-) <-> NADP+ + dTDP-L-rhamnose  (cytosol)
   Genes: 645462.11.peg.241
Subsystem: Lipopolysaccharide biosynthesis

1. hydrogen peroxide reductase (thioredoxin), EC 1.11.1.15, 1.11.1.16
   Reduced thioredoxin + Hydrogen peroxide -> 2 H2O + Oxidized thioredoxin  (cytosol)
   Genes: 645462.11.peg.2336 or 645462.11.peg.2986 or 645462.11.peg.1709
Subsystem: ROS detoxification

1. Peptide-methionine thioredoxin-disulfide S-oxidoreductase
   H2O + Oxidized thioredoxin + Peptide-L-methionine <-> Reduced thioredoxin + Peptide-L-methionine (R)-S-oxide  (cytosol)
   Genes: 645462.11.peg.2157
Subsystem: Others

1. ATP:(R)-glycerate 3-phosphotransferase Glycine, serine and threonine metabolism EC:2.7.1.31
   ATP + D-glycerate -> H+ + ADP + 3-Phospho-D-glycerate  (cytosol)
   Genes: 645462.11.peg.3043
Subsystem: Unassigned